O-glycan degradation in Helicobacter pylori Hp H 41
Subsystem of AGORA2 Helicobacter pylori Hp H 41, a genome-scale metabolic model of Helicobacter pylori Hp H 41, version 2.01. It holds 4 reactions and 1 gene.
Reactions are grouped by the subsystem they have in other AGORA2 strains.

- CMP-N-acetyl-beta-neuraminate(2-) + ganglioside GM1 <-> CMP + GD1b + proton in the cytoplasm. GD1b synthase, encoded by AYS59_RS04840.
- N-Acetyl-D-galactosaminyl-1,4-beta-N-acetylneuraminyl-2,3-alpha-D- galactosyl-1,4-beta-D-glucosylceramide + CMP-N-acetyl-beta-neuraminate(2-) <-> CMP + GD2 + proton in the cytoplasm. GD2 synthase, encoded by AYS59_RS04840.
- CMP-N-acetyl-beta-neuraminate(2-) + GT1a <-> CMP + GQ1 + proton in the cytoplasm. GQ1 synthase, encoded by AYS59_RS04840.
- CMP-N-acetyl-beta-neuraminate(2-) + N-acetylneuraminosyl-D-galactosyl-N-acetyl-D-galactosaminyl-(N-acetylneuraminosyl)-D-galactosyl-D-glucosylceramide dianion <-> CMP + GT1b + proton in the cytoplasm. GT1b synthase, encoded by AYS59_RS04840.